AGORA 1.03 Clostridium hathewayi 12489931, a genome-scale metabolic model of Clostridium hathewayi 12489931: subsystems with one or two reactions

Aminobenzoate degradation
- 4-nitrophenyl phosphate(2-) + Water -> proton + hydrogenphosphate + 4-Hydroxynitrobenzene, p-Nitrophenol in the cytosol. 4-Nitrophenyl phosphate phosphohydrolase, encoded by g.32467.CDS.3798.

beta-Alanine metabolism
- 4-Aminobutanal + Water + Nicotinamide adenine dinucleotide -> 4-Aminobutanoate + 2 proton + Nicotinamide adenine dinucleotide - reduced in the cytosol. Aminobutyraldehyde Dehydrogenase (EC 1.2.1.-, 1.2.1.19, 1.2.1.3), encoded by g.32467.CDS.4299.
- L-aspartate(1-) + proton -> beta-alanine + carbon dioxide in the cytosol. Aspartate 1-Decarboxylase (EC 4.1.1.11, 4.1.1.15), encoded by g.32467.CDS.5936.

Butanoate metabolism
- crotonoyl-CoA(4-) + proton + Nicotinamide adenine dinucleotide - reduced <-> Butanoyl-CoA + Nicotinamide adenine dinucleotide in the cytosol. acyl-CoA dehydrogenase (butanoyl-CoA) (EC 1.3.1.44, 1.3.1.9, 1.3.99.2), encoded by g.32467.CDS.1687 or g.32467.CDS.1796.

Phosphonate and phosphinate metabolism
- (2-Aminoethyl)phosphonate + pyruvate -> L-alanine + Phosphonoacetaldehyde in the cytosol. 2 aminoethylphosphonate pyruvate transaminase, encoded by g.32467.CDS.1441.

Glutathione metabolism
- L-cysteinylglycine + Water -> L-cysteine + Glycine in the cytosol. Alanyl Aminopeptidase (Cys-Gly) (EC 3.4.11.1, 3.4.11.2, 3.4.11.23), encoded by ((g.32467.CDS.5664 or g.32467.CDS.385)) or ((g.32467.CDS.3503 or g.32467.CDS.2500 or g.32467.CDS.3639 or g.32467.CDS.3079 or g.32467.CDS.1858 or g.32467.CDS.6035 or g.32467.CDS.5751)).
- L-cysteinylglycine + L-glutamate(1-) -> Reduced glutathione + Water in the cytosol. Gamma-glutamyltransferase, encoded by unknown gene.

Ascorbate and aldarate metabolism
- L-ascorbate-6-phosphate + Water -> 3-keto-L-gulonate-6-phosphate + proton in the cytosol. L-ascorbate 6-phosphate lactonase (EC 3.1.1, 3.1.1.-), encoded by g.32467.CDS.1822.
- D-Galactarate -> 5-Dehydro-4-deoxy-D-glucarate + Water in the cytosol. galactarate dehydratase (EC 4.2.1.42), encoded by g.32467.CDS.2349 or g.32467.CDS.1460 or g.32467.CDS.2198.

Bile acid metabolism
- Cholate [extracellular space] + Nicotinamide adenine dinucleotide [cytosol] <-> 3-Dehydrocholate [extracellular space] + proton [cytosol] + Nicotinamide adenine dinucleotide - reduced [cytosol]. 3-alpha hydroxysteroid dehydrogenase, NAD+ dependent, cholate specific, encoded by 999412.4.peg.5287.
- chenodeoxycholate [extracellular space] + Nicotinamide adenine dinucleotide [cytosol] <-> 3-Dehydrochenodeoxycholate [extracellular space] + proton [cytosol] + Nicotinamide adenine dinucleotide - reduced [cytosol]. 3-alpha hydroxysteroid dehydrogenase, NAD+ dependent, chenodeoxycholate specific, encoded by 999412.4.peg.5287.

Benzoate degradation
- 2-Carboxy-2,5-dihydro-5-oxofuran-2-acetate + proton -> 5-Oxo-4,5-dihydrofuran-2-acetate + carbon dioxide in the cytosol. 4-carboxymuconolactone decarboxylase (EC 4.1.1.44), encoded by g.32467.CDS.811.
- cis,cis-Muconate + proton <-> mucolactone in the cytosol. muconate cycloisomerase (EC 5.5.1.1), encoded by g.32467.CDS.2157.

Nucleotide sugar metabolism
- dTTP + D-Glucose 1-phosphate + proton -> dTDP-glucose(2-) + Diphosphate in the cytosol. Glucose-1-Phosphate Thymidylyltransferase (EC 2.7.7.24), encoded by g.32467.CDS.2322.
- dTDP-glucose(2-) -> dTDP-4-dehydro-6-deoxy-alpha-D-glucose(2-) + Water in the cytosol. DTDPglucose 4, 6-Dehydratase (EC 4.2.1.46), encoded by g.32467.CDS.2198 or g.32467.CDS.2349 or g.32467.CDS.1460.

tRNA Charging
- L-Glutamyl-tRNA(Glu) + proton + Nicotinamide adenine dinucleotide phosphate - reduced -> L-Glutamate 1-semialdehyde + Nicotinamide adenine dinucleotide phosphate + tRNA (Glu) in the cytosol. glutamyl-tRNA reductase (EC 1.2.1.70), encoded by g.32467.CDS.4784.
- ATP + L-glutamate(1-) + tRNA (Glu) -> AMP + L-Glutamyl-tRNA(Glu) + Diphosphate in the cytosol. Glutamyl-tRNA synthetase (EC 6.1.1, 6.1.1.17, 6.1.1.24), encoded by g.32467.CDS.782.

Tetrahydrobiopterin metabolism
- GTP + Water -> 7,8-dihydroneopterin 3-triphosphate(4-) + Formate + proton in the cytosol. GTP Cyclohydrolase I (EC 3.5.4.16), encoded by g.32467.CDS.5945 or g.32467.CDS.1582.

Biosynthesis of siderophore group nonribosomal peptides
- Water + Isochorismate -> 2,3-Dihydro-2,3-dihydroxybenzoate + pyruvate in the cytosol. isochorismatase (EC 3.3.2.1), encoded by g.32467.CDS.4017 or g.32467.CDS.3326 or g.32467.CDS.2102.
- Isochorismate -> pyruvate + Salicylic acid, o-Hydroxybenzoic acid in the cytosol. Isochorismate pyruvate-lyase (salicylate-forming), encoded by g.32467.CDS.3529.

Squalene and cholesterol synthesis
- Isopentenyl diphosphate <-> Dimethylallyl diphosphate in the cytosol. Isopentenyl-Diphosphate D-Isomerase (EC 5.3.3.2), encoded by g.32467.CDS.2008.
- ATP + (R)-mevalonate -> (R)-5-phosphonatomevalonate(3-) + ADP + proton in the cytosol. Mevalonate Kinase (ATP) Cytosol, encoded by g.32467.CDS.3607.

Taurine and hypotaurine metabolism
- L-cysteate(1-) + proton -> carbon dioxide + Taurine in the cytosol. 3-Sulfoalanine Carboxy-Lyase (EC 4.1.1.15, 4.1.1.29), encoded by g.32467.CDS.5936.

O-Glycan degradation
- GT1b + Water -> N-acetylneuraminate + GD1b in the cytosol. Sialidase, Cytosol (Neu2), encoded by g.32467.CDS.5777 or g.32467.CDS.2010 or g.32467.CDS.5756 or g.32467.CDS.5917 or g.32467.CDS.6131 or g.32467.CDS.2734 or g.32467.CDS.1724 or g.32467.CDS.904 or g.32467.CDS.300 or g.32467.CDS.515 or g.32467.CDS.2735 or g.32467.CDS.610 or g.32467.CDS.6160 or g.32467.CDS.3446 or g.32467.CDS.4136 or g.32467.CDS.561 or g.32467.CDS.5420.

Naphthalene degradation
- 2-Methylnaphthalene + Fumarate -> Naphthyl-2-methyl-succinic acid in the cytosol. Spore photoproduct lyase (EC 4.1.99.-), encoded by g.32467.CDS.3529.

Aminophosphonate metabolism
- Water + Phosphonoacetaldehyde -> acetaldehyde + hydrogenphosphate in the cytosol. phosphonoacetaldehyde hydrolase, encoded by g.32467.CDS.1198.

Oxidative phosphorylation
- Water + Diphosphate -> proton + 2 hydrogenphosphate in the cytosol. Inorganic Diphosphatase (EC 3.6.1.1), encoded by g.32467.CDS.6061.

Vitamin A metabolism
- Nicotinamide adenine dinucleotide + All-trans-Retinol <-> proton + Nicotinamide adenine dinucleotide - reduced + All-trans-Retinal in the cytosol. Retinol Dehydrogenase (All-Trans) (EC 1.1.1.1, 1.1.1.105), encoded by g.32467.CDS.2147 or g.32467.CDS.2542 or g.32467.CDS.5310 or g.32467.CDS.419 or g.32467.CDS.2548 or g.32467.CDS.1892 or g.32467.CDS.1476.

Lipoate metabolism
- ATP + Lipoate <-> lipoyl-AMP(1-) + Diphosphate in the cytosol. RE1944 (EC 2.7.7.63, 6.3.1.20), encoded by g.32467.CDS.4845.

Carbon fixation in photosynthetic organisms
- Water + Sedoheptulose 1,7-bisphosphate -> hydrogenphosphate + Sedoheptulose 7-phosphate in the cytosol. Sedoheptulose 1,7-bisphosphate 1-phosphohydrolase, encoded by g.32467.CDS.2730 or g.32467.CDS.6034.

Selenoamino acid metabolism
- Water + Se-Adenosylselenohomocysteine -> Adenosine + Selenohomocysteine in the cytosol. Se-Adenosylselenohomocysteine Hydrolase (EC 3.3.1.1), encoded by g.32467.CDS.2102 or g.32467.CDS.4017 or g.32467.CDS.3326.
- ATP + Water + Selenide -> AMP + hydrogenphosphate + Selenophosphate in the cytosol. Selenophosphate Synthase (EC 2.7.9.3), encoded by g.32467.CDS.3223.

Steroid metabolism
- 3beta-hydroxyandrost-5-en-17-one 3-sulfate(1-) + Water -> 3beta-hydroxyandrost-5-en-17-one + proton + sulfate in the cytosol. Steryl-Sulfatase (EC 3.1.6.2), encoded by g.32467.CDS.203 or g.32467.CDS.3570 or g.32467.CDS.2496 or g.32467.CDS.621 or g.32467.CDS.2739 or g.32467.CDS.4154 or g.32467.CDS.4316 or g.32467.CDS.2760 or g.32467.CDS.2515 or g.32467.CDS.498 or g.32467.CDS.2428 or g.32467.CDS.1868 or g.32467.CDS.4237 or g.32467.CDS.251 or g.32467.CDS.2170 or g.32467.CDS.418 or g.32467.CDS.2277 or g.32467.CDS.2728 or g.32467.CDS.4265 or g.32467.CDS.2350 or g.32467.CDS.2047 or g.32467.CDS.3293 or g.32467.CDS.4804 or g.32467.CDS.2480 or g.32467.CDS.5958 or g.32467.CDS.1740 or g.32467.CDS.5518 or g.32467.CDS.1001.

Bile acid synthesis
- Nicotinamide adenine dinucleotide + 5beta-cholestane-3alpha,7alpha,26-triol <-> proton + Nicotinamide adenine dinucleotide - reduced + 3alpha,7alpha-dihydroxy-5beta-cholestan-26-al in the cytosol. Alcohol Dehydrogenase Bile Acid Biosynthesis, encoded by g.32467.CDS.2147 or g.32467.CDS.2542 or g.32467.CDS.5310 or g.32467.CDS.419 or g.32467.CDS.1892 or g.32467.CDS.2548 or g.32467.CDS.1476.